B_thetaiotaomicron_VPI5482 (cumbof/muODE): 8-amino-7-oxononanoate biosynthesis I
Organism: an organism or community that the file does not name
76 reactions and 11 genes.

1. 6-Carboxyhexanoyl-CoA:L-alanine C-carboxyhexanoyltransferase (decarboxylating), EC 2.3.1.47
   H+ + L-Alanine + Pimeloyl-CoA → CO2 + CoA + 8-Amino-7-oxononanoate  (cytosol)
   Genes: NC_004663_1_1407 or NC_004663_1_1480 or NC_004663_1_890

2. Dodecanoyl-[acyl-carrier protein]:malonyl-CoA C-acyltransferase(decarboxylating, oxoacyl- and enoyl-reducing), EC 2.3.1.85, 2.3.1.86
   H+ + NADH + (2E)-Dodecenoyl-[acp] → NAD + Dodecanoyl-ACP  (cytosol)
   Genes: NC_004663_1_1593 or NC_004663_1_2842 or NC_004663_1_3641 or NC_004663_1_3855

3. dodecanoyl-[acyl-carrier-protein]:malonyl-[acyl-carrier-protein] C-acyltransferase (decarboxylating), EC 2.3.1.85, 2.3.1.86
   H+ + Dodecanoyl-ACP + Malonyl-acyl-carrierprotein- → CO2 + 3-oxotetradecanoyl-acp + ACP  (cytosol)
   Genes: NC_004663_1_125 or NC_004663_1_2842 or NC_004663_1_3443 or NC_004663_1_3641 or NC_004663_1_3855 or NC_004663_1_3938

4. (3R)-3-Hydroxytetradecanoyl-[acyl-carrier-protein]:NADP+ oxidoreductase, EC 2.3.1.85, 2.3.1.86
   NADP + HMA ⇌ H+ + NADPH + 3-oxotetradecanoyl-acp  (cytosol)
   Genes: NC_004663_1_2842 or NC_004663_1_3641 or NC_004663_1_3855

5. (3R)-3-Hydroxybutanoyl-[acyl-carrier-protein] hydro-lyase, EC 4.2.1.59
   (R)-3-Hydroxybutanoyl-[acyl-carrier protein] → H2O + But-2-enoyl-[acyl-carrier protein]  (cytosol)
   Genes: NC_004663_1_4315

6. Butyryl-[acyl-carrier protein]:malonyl-CoA C-acyltransferase(decarboxylating, oxoacyl- and enoyl-reducing), EC 2.3.1.85, 2.3.1.86
   H+ + NADH + But-2-enoyl-[acyl-carrier protein] → NAD + Butyryl-ACP  (cytosol)
   Genes: NC_004663_1_1593 or NC_004663_1_2842 or NC_004663_1_3641 or NC_004663_1_3855

7. butyryl-[acyl-carrier protein]:malonyl-[acyl-carrier-protein] C-acyltransferase (decarboxylating), EC 2.3.1.85, 2.3.1.86
   H+ + Butyryl-ACP + Malonyl-acyl-carrierprotein- → CO2 + 3-Oxohexanoyl-[acp] + ACP  (cytosol)
   Genes: NC_004663_1_125 or NC_004663_1_2842 or NC_004663_1_3443 or NC_004663_1_3641 or NC_004663_1_3855 or NC_004663_1_3938

8. (3R)-3-Hydroxyhexanoyl-[acyl-carrier-protein]:NADP+ oxidoreductase, EC 2.3.1.85, 2.3.1.86
   NADP + D-3-Hydroxyhexanoyl-[acp] ⇌ H+ + NADPH + 3-Oxohexanoyl-[acp]  (cytosol)
   Genes: NC_004663_1_2842 or NC_004663_1_3641 or NC_004663_1_3855

9. 3-hydroxyacyl-[acyl-carrier-protein] dehydratase (n-C4:0), EC 4.2.1.59
   (R)-3-Hydroxyacyl-[acyl-carrier protein] ⇌ H2O + But-2-enoyl-[acyl-carrier protein]  (cytosol)
   Genes: NC_004663_1_4315

10. (3R)-3-Hydroxybutanoyl-[acyl-carrier-protein] hydro-lyase, EC 2.3.1.85, 2.3.1.86
   D-3-Hydroxyhexanoyl-[acp] ⇌ H2O + (2E)-Hexenoyl-[acp]  (cytosol)
   Genes: NC_004663_1_2842 or NC_004663_1_3641 or NC_004663_1_3855 or NC_004663_1_4315

11. Hexanoyl-[acyl-carrier protein]:malonyl-CoA C-acyltransferase(decarboxylating, oxoacyl- and enoyl-reducing), EC 2.3.1.85, 2.3.1.86
   H+ + NADH + (2E)-Hexenoyl-[acp] → NAD + Hexanoyl-ACP  (cytosol)
   Genes: NC_004663_1_1593 or NC_004663_1_2842 or NC_004663_1_3641 or NC_004663_1_3855

12. hexanoyl-[acyl-carrier protein]:malonyl-[acyl-carrier-protein] C-acyltransferase (decarboxylating), EC 2.3.1.85, 2.3.1.86
   H+ + Hexanoyl-ACP + Malonyl-acyl-carrierprotein- → CO2 + 3-oxooctanoyl-acp + ACP  (cytosol)
   Genes: NC_004663_1_125 or NC_004663_1_2842 or NC_004663_1_3443 or NC_004663_1_3641 or NC_004663_1_3855 or NC_004663_1_3938

13. (3R)-3-Hydroxyoctanoyl-[acyl-carrier-protein]:NADP+ oxidoreductase, EC 2.3.1.85, 2.3.1.86
   NADP + (R)-3-Hydroxyoctanoyl-[acyl-carrier protein] ⇌ H+ + NADPH + 3-oxooctanoyl-acp  (cytosol)
   Genes: NC_004663_1_2842 or NC_004663_1_3641 or NC_004663_1_3855

14. (3R)-3-Hydroxypalmitoyl-[acyl-carrier-protein] hydro-lyase, EC 2.3.1.85, 2.3.1.86
   R-3-hydroxypalmitoyl-acyl-carrierprotein- ⇌ H2O + (2E)-Hexadecenoyl-[acp]  (cytosol)
   Genes: NC_004663_1_2842 or NC_004663_1_3641 or NC_004663_1_3855 or NC_004663_1_4315

15. Hexadecanoyl-[acyl-carrier protein]:malonyl-CoA C-acyltransferase(decarboxylating, oxoacyl- and enoyl-reducing), EC 2.3.1.85, 2.3.1.86
   H+ + NADH + (2E)-Hexadecenoyl-[acp] → NAD + hexadecanoyl-acp  (cytosol)
   Genes: NC_004663_1_1593 or NC_004663_1_2842 or NC_004663_1_3641 or NC_004663_1_3855

16. trans hexadecenoyl-[acp] reductase, EC 1.3.1.9
   H+ + NADH + (2E)-Hexadecenoyl-[acp] → NAD + Palmitoyl-ACP  (cytosol)
   Genes: NC_004663_1_1593

17. 3-oxoacyl-[acyl-carrier-protein] synthase (n-C18:0), EC 2.3.1.179, 2.3.1.41
   H+ + Malonyl-acyl-carrierprotein- + Palmitoyl-ACP → CO2 + ACP + 3-Oxooctadecanoyl-[acyl-carrier protein]  (cytosol)
   Genes: NC_004663_1_3443

18. 3-oxoacyl-[acyl-carrier-protein] reductase (n-C18:0), EC 1.1.1.100
   H+ + NADPH + 3-Oxooctadecanoyl-[acyl-carrier protein] ⇌ NADP + R-3-Hydroxyoctadecanoyl-acyl-carrierprotein-  (cytosol)

19. 3-hydroxyacyl-[acyl-carrier-protein] dehydratase (n-C18:0), EC 4.2.1.59
   R-3-Hydroxyoctadecanoyl-acyl-carrierprotein- → H2O + trans-octadec-2-enoyl-[acyl-carrier protein]  (cytosol)
   Genes: NC_004663_1_4315

20. (3R)-3-Hydroxybutanoyl-[acyl-carrier-protein] hydro-lyase, EC 2.3.1.85, 2.3.1.86
   (R)-3-Hydroxyoctanoyl-[acyl-carrier protein] → H2O + (2E)-Octenoyl-[acp]  (cytosol)
   Genes: NC_004663_1_2842 or NC_004663_1_3641 or NC_004663_1_3855 or NC_004663_1_4315

21. Octanoyl-[acyl-carrier protein]:malonyl-CoA C-acyltransferase(decarboxylating, oxoacyl- and enoyl-reducing), EC 2.3.1.85, 2.3.1.86
   H+ + NADH + (2E)-Octenoyl-[acp] → NAD + Octanoyl-ACP  (cytosol)
   Genes: NC_004663_1_1593 or NC_004663_1_2842 or NC_004663_1_3641 or NC_004663_1_3855

22. Octanoyl-[acyl-carrier protein]:malonyl-[acyl-carrier-protein] C-acyltransferase (decarboxylating), EC 2.3.1.85, 2.3.1.86
   H+ + Octanoyl-ACP + Malonyl-acyl-carrierprotein- → CO2 + 3-oxodecanoyl-acp + ACP  (cytosol)
   Genes: NC_004663_1_125 or NC_004663_1_2842 or NC_004663_1_3443 or NC_004663_1_3641 or NC_004663_1_3855 or NC_004663_1_3938

23. (3R)-3-Hydroxydecanoyl-[acyl-carrier-protein]:NADP+ oxidoreductase, EC 2.3.1.85, 2.3.1.86
   H+ + NADPH + 3-oxodecanoyl-acp → NADP + (R)-3-Hydroxydecanoyl-[acyl-carrier protein]  (cytosol)
   Genes: NC_004663_1_2842 or NC_004663_1_3641 or NC_004663_1_3855

24. (3R)-3-Hydroxybutanoyl-[acyl-carrier-protein] hydro-lyase, EC 2.3.1.85, 2.3.1.86
   (R)-3-Hydroxydecanoyl-[acyl-carrier protein] ⇌ H2O + (2E)-Decenoyl-[acp]  (cytosol)
   Genes: NC_004663_1_2842 or NC_004663_1_3641 or NC_004663_1_3855 or NC_004663_1_4315

25. Decanoyl-[acyl-carrier protein]:malonyl-CoA C-acyltransferase(decarboxylating, oxoacyl- and enoyl-reducing), EC 2.3.1.85, 2.3.1.86
   H+ + NADH + (2E)-Decenoyl-[acp] → NAD + Decanoyl-ACP  (cytosol)
   Genes: NC_004663_1_1593 or NC_004663_1_2842 or NC_004663_1_3641 or NC_004663_1_3855

26. Decanoyl-[acyl-carrier protein]:malonyl-[acyl-carrier-protein] C-acyltransferase (decarboxylating), EC 2.3.1.85, 2.3.1.86
   H+ + Decanoyl-ACP + Malonyl-acyl-carrierprotein- → CO2 + 3-oxododecanoyl-acp + ACP  (cytosol)
   Genes: NC_004663_1_125 or NC_004663_1_2842 or NC_004663_1_3443 or NC_004663_1_3641 or NC_004663_1_3855 or NC_004663_1_3938

27. (3R)-3-Hydroxydodecanoyl-[acyl-carrier-protein]:NADP+ oxidoreductase, EC 2.3.1.85, 2.3.1.86
   NADP + D-3-Hydroxydodecanoyl-[acp] ⇌ H+ + NADPH + 3-oxododecanoyl-acp  (cytosol)
   Genes: NC_004663_1_2842 or NC_004663_1_3641 or NC_004663_1_3855

28. (3R)-3-Hydroxypalmitoyl-[acyl-carrier-protein] hydro-lyase, EC 2.3.1.85, 2.3.1.86
   HMA ⇌ H2O + (2E)-Tetradecenoyl-[acp]  (cytosol)
   Genes: NC_004663_1_2842 or NC_004663_1_3641 or NC_004663_1_3855 or NC_004663_1_4315

29. Tetradecanoyl-[acyl-carrier protein]:malonyl-CoA C-acyltransferase(decarboxylating, oxoacyl- and enoyl-reducing), EC 2.3.1.85, 2.3.1.86
   H+ + NADH + (2E)-Tetradecenoyl-[acp] → NAD + Myristoyl-ACP  (cytosol)
   Genes: NC_004663_1_1593 or NC_004663_1_2842 or NC_004663_1_3641 or NC_004663_1_3855

30. Tetradecanoyl-[acyl-carrier protein]:malonyl-[acyl-carrier-protein] C-acyltransferase (decarboxylating), EC 2.3.1.85, 2.3.1.86
   H+ + Myristoyl-ACP + Malonyl-acyl-carrierprotein- → CO2 + 3-oxohexadecanoyl-acp + ACP  (cytosol)
   Genes: NC_004663_1_125 or NC_004663_1_2842 or NC_004663_1_3443 or NC_004663_1_3641 or NC_004663_1_3855 or NC_004663_1_3938

31. (3R)-3-Hydroxypalmitoyl-[acyl-carrier-protein]:NADP+ oxidoreductase, EC 2.3.1.85, 2.3.1.86
   NADP + R-3-hydroxypalmitoyl-acyl-carrierprotein- ⇌ H+ + NADPH + 3-oxohexadecanoyl-acp  (cytosol)
   Genes: NC_004663_1_2842 or NC_004663_1_3641 or NC_004663_1_3855

32. (3R)-3-Hydroxybutanoyl-[acyl-carrier protein]:NADP+ oxidoreductase, EC 2.3.1.85, 2.3.1.86
   NADP + (R)-3-Hydroxybutanoyl-[acyl-carrier protein] ⇌ H+ + NADPH + Acetoacetyl-ACP  (cytosol)
   Genes: NC_004663_1_2842 or NC_004663_1_3641 or NC_004663_1_3855

33. Acyl-[acyl-carrier-protein]:malonyl-[acyl-carrier-protein] C-acyltransferase (decarboxylating), EC 2.3.1.85, 2.3.1.86
   H+ + Malonyl-acyl-carrierprotein- + Acetyl-ACP → CO2 + Acetoacetyl-ACP + ACP  (cytosol)
   Genes: NC_004663_1_125 or NC_004663_1_2842 or NC_004663_1_3443 or NC_004663_1_3641 or NC_004663_1_3855 or NC_004663_1_3938

34. 4-methyl-3-oxo-hexanoyl-ACP:NADP+ oxidoreductase, EC 1.1.1.100
   H+ + NADPH + 4-methyl-3-oxo-hexanoyl-ACP ⇌ NADP + 4-methyl-3-hydroxy-hexanoyl-ACP  (cytosol)

35. 6-methyl-3-oxo-octanoyl-ACP:NADP+ oxidoreductase, EC 1.1.1.100
   H+ + NADPH + 6-methyl-3-oxo-octanoyl-ACP ⇌ NADP + 6-methyl-3-hydroxy-octanoyl-ACP  (cytosol)

36. 8-methyl-3-oxo-decanoyl-ACP:NADP+ oxidoreductase, EC 1.1.1.100
   H+ + NADPH + 8-methyl-3-oxo-decanoyl-ACP ⇌ NADP + 8-methyl-3-hydroxy-decanoyl-ACP  (cytosol)

37. 10-methyl-3-oxo-dodecanoyl-ACP:NADP+ oxidoreductase, EC 1.1.1.100
   H+ + NADPH + 10-methyl-3-oxo-dodecanoyl-ACP ⇌ NADP + 10-methyl-3-hydroxy-dodecanoyl-ACP  (cytosol)

38. 12-methyl-3-oxo-tetra-decanoyl-ACP:NADP+ oxidoreductase, EC 1.1.1.100
   H+ + NADPH + 12-methyl-3-oxo-tetra-decanoyl-ACP ⇌ NADP + 12-methyl-3-hydroxy-tetra-decanoyl-ACP  (cytosol)

39. 14-methyl-3-oxo-hexa-decanoyl-ACP:NADP+ oxidoreductase, EC 1.1.1.100
   H+ + NADPH + 14-methyl-3-oxo-hexa-decanoyl-ACP ⇌ NADP + 14-methyl-3-hydroxy-hexa-decanoyl-ACP  (cytosol)

40. 5-methyl-3-oxo-hexanoyl-ACP:NADP+ oxidoreductase, EC 1.1.1.100
   H+ + NADPH + 5-methyl-3-oxo-hexanoyl-ACP ⇌ NADP + 5-methyl-3-hydroxy-hexanoyl-ACP  (cytosol)

41. 7-methyl-3-oxo-octanoyl-ACP:NADP+ oxidoreductase, EC 1.1.1.100
   H+ + NADPH + 7-methyl-3-oxo-octanoyl-ACP ⇌ NADP + 7-methyl-3-hydroxy-octanoyl-ACP  (cytosol)

42. 9-methyl-3-oxo-decanoyl-ACP:NADP+ oxidoreductase, EC 1.1.1.100
   H+ + NADPH + 9-methyl-3-oxo-decanoyl-ACP ⇌ NADP + 9-methyl-3-hydroxy-decanoyl-ACP  (cytosol)

43. 11-methyl-3-oxo-dodecanoyl-ACP:NADP+ oxidoreductase, EC 1.1.1.100
   H+ + NADPH + 11-methyl-3-oxo-dodecanoyl-ACP ⇌ NADP + 11-methyl-3-hydroxy-dodecanoyl-ACP  (cytosol)

44. 13-methyl-3-oxo-tetra-decanoyl-ACP:NADP+ oxidoreductase, EC 1.1.1.100
   H+ + NADPH + 13-methyl-3-oxo-tetra-decanoyl-ACP ⇌ NADP + 13-methyl-3-hydroxy-tetra-decanoyl-ACP  (cytosol)

45. 15-methyl-3-oxo-hexa-decanoyl-ACP:NADP+ oxidoreductase, EC 1.1.1.100
   H+ + NADPH + 15-methyl-3-oxo-hexa-decanoyl-ACP ⇌ NADP + 15-methyl-3-hydroxy-hexa-decanoyl-ACP  (cytosol)

46. 4-methyl-3-oxo-pentanoyl-ACP:NADP+ oxidoreductase, EC 1.1.1.100
   H+ + NADPH + 4-methyl-3-oxo-pentanoyl-ACP ⇌ NADP + 4-methyl-3-hydroxy-pentanoyl-ACP  (cytosol)

47. 6-methyl-3-oxo-heptanoyl-ACP:NADP+ oxidoreductase, EC 1.1.1.100
   H+ + NADPH + 6-methyl-3-oxo-heptanoyl-ACP ⇌ NADP + 6-methyl-3-hydroxy-heptanoyl-ACP  (cytosol)

48. 8-methyl-3-oxo-nonanoyl-ACP:NADP+ oxidoreductase, EC 1.1.1.100
   H+ + NADPH + 8-methyl-3-oxo-nonanoyl-ACP ⇌ NADP + 8-methyl-3-hydroxy-nonanoyl-ACP  (cytosol)

49. 10-methyl-3-oxo-undecanoyl-ACP:NADP+ oxidoreductase, EC 1.1.1.100
   H+ + NADPH + 10-methyl-3-oxo-undecanoyl-ACP ⇌ NADP + 10-methyl-3-hydroxy-undecanoyl-ACP  (cytosol)

50. 12-methyl-3-oxo-tridecanoyl-ACP:NADP+ oxidoreductase, EC 1.1.1.100
   H+ + NADPH + 12-methyl-3-oxo-tridecanoyl-ACP ⇌ NADP + 12-methyl-3-hydroxy-tridecanoyl-ACP  (cytosol)

51. 14-methyl-3-oxo-pentadecanoyl-ACP:NADP+ oxidoreductase, EC 1.1.1.100
   H+ + NADPH + 14-methyl-3-oxo-pentadecanoyl-ACP ⇌ NADP + 14-methyl-3-hydroxy-pentadecanoyl-ACP  (cytosol)

52. 3-Hydroxyoctodecanoyl-ACP:NADP+ oxidoreductase, EC 1.1.1.100
   H+ + NADPH + 3-Oxooctodecanoyl-ACP ⇌ NADP + 3-Hydroxyoctodecanoyl-ACP  (cytosol)

53. acyl-[acyl-carrier-protein]:NAD+ oxidoreductase, EC 1.3.1.9
   H+ + NADH + trans-2,3-Dehydroacyl-[acyl-carrier protein] → NAD + Acyl-[acyl-carrier protein]  (cytosol)
   Genes: NC_004663_1_1593

54. (3R)-3-Hydroxypalmitoyl-[acyl-carrier protein] hydro-lyase, EC 4.2.1.59
   R-3-hydroxypalmitoyl-acyl-carrierprotein- ⇌ H2O + 2-Hexadecenoyl-[acyl-carrier protein]  (cytosol)
   Genes: NC_004663_1_4315

55. rxn07579, EC 1.3.1.9
   H+ + NADH + (2E)-Octadecenoyl-[acp] → NAD + Stearoyl-[acyl-carrier protein]  (cytosol)
   Genes: NC_004663_1_1593

56. 3-oxoacyl-[acyl-carrier-protein] synthase (n-C12:1), EC 2.3.1.179, 2.3.1.41
   H+ + Malonyl-acyl-carrierprotein- + cis-dec-3-enoyl-[acyl-carrier protein] → CO2 + ACP + 3-oxo-cis-dodec-5-enoyl-[acyl-carrier protein]  (cytosol)
   Genes: NC_004663_1_3443

57. 3-oxoacyl-[acyl-carrier-protein] reductase (n-C12:1), EC 1.1.1.100
   H+ + NADPH + 3-oxo-cis-dodec-5-enoyl-[acyl-carrier protein] ⇌ NADP + (R)-3-hydroxy-cis-dodec-5-enoyl-[acyl-carrier protein]  (cytosol)

58. 3-hydroxyacyl-[acyl-carrier-protein] dehydratase (n-C12:1), EC 4.2.1.59
   (R)-3-hydroxy-cis-dodec-5-enoyl-[acyl-carrier protein] → H2O + trans-3-cis-5-dodecenoyl-[acyl-carrier protein]  (cytosol)
   Genes: NC_004663_1_4315

59. enoyl-[acyl-carrier-protein] reductase (NADH) (n-C12:1), EC 1.3.1.9
   H+ + NADH + trans-3-cis-5-dodecenoyl-[acyl-carrier protein] ⇌ NAD + cis-dodec-5-enoyl-[acyl-carrier protein]  (cytosol)
   Genes: NC_004663_1_1593

60. 3-oxoacyl-[acyl-carrier-protein] synthase (n-C14:1), EC 2.3.1.179, 2.3.1.41
   H+ + Malonyl-acyl-carrierprotein- + cis-dodec-5-enoyl-[acyl-carrier protein] → CO2 + ACP + 3-oxo-cis-myristol-7-eoyl-[acyl-carrier protein]  (cytosol)
   Genes: NC_004663_1_3443

61. 3-oxoacyl-[acyl-carrier-protein] reductase (n-C14:1), EC 1.1.1.100
   H+ + NADPH + 3-oxo-cis-myristol-7-eoyl-[acyl-carrier protein] ⇌ NADP + (R)-3-hydroxy-cis-myristol-7-eoyl-[acyl-carrier protein]  (cytosol)

62. 3-hydroxyacyl-[acyl-carrier-protein] dehydratase (n-C14:1), EC 4.2.1.59
   (R)-3-hydroxy-cis-myristol-7-eoyl-[acyl-carrier protein] → H2O + trans-3-cis-7-myristoleoyl-[acyl-carrier protein]  (cytosol)
   Genes: NC_004663_1_4315

63. enoyl-[acyl-carrier-protein] reductase (NADH) (n-C14:1), EC 1.3.1.9
   H+ + NADH + trans-3-cis-7-myristoleoyl-[acyl-carrier protein] ⇌ NAD + Tetradecenoyl-ACP  (cytosol)
   Genes: NC_004663_1_1593

64. 3-oxoacyl-[acyl-carrier-protein] synthase (n-C16:1), EC 2.3.1.179, 2.3.1.41
   H+ + Malonyl-acyl-carrierprotein- + Tetradecenoyl-ACP → CO2 + ACP + 3-oxo-cis-palm-9-eoyl-[acyl-carrier protein]  (cytosol)
   Genes: NC_004663_1_3443

65. 3-oxoacyl-[acyl-carrier-protein] reductase (n-C16:1), EC 1.1.1.100
   H+ + NADPH + 3-oxo-cis-palm-9-eoyl-[acyl-carrier protein] ⇌ NADP + (R)-3-hydroxy-cis-palm-9-eoyl-[acyl-carrier protein]  (cytosol)

66. 3-hydroxyacyl-[acyl-carrier-protein] dehydratase (n-C16:1), EC 4.2.1.59
   (R)-3-hydroxy-cis-palm-9-eoyl-[acyl-carrier protein] → H2O + trans-3-cis-9-palmitoleoyl-[acyl-carrier protein]  (cytosol)
   Genes: NC_004663_1_4315

67. enoyl-[acyl-carrier-protein] reductase (NADH) (n-C16:1), EC 1.3.1.9
   H+ + NADH + trans-3-cis-9-palmitoleoyl-[acyl-carrier protein] ⇌ NAD + Hexadecenoyl-ACP  (cytosol)
   Genes: NC_004663_1_1593

68. 3-oxoacyl-[acyl-carrier-protein] synthase (n-C18:1), EC 2.3.1.179, 2.3.1.41
   H+ + Malonyl-acyl-carrierprotein- + Hexadecenoyl-ACP → CO2 + ACP + 3-oxo-cis-vacc-11-enoyl-[acyl-carrier protein]  (cytosol)
   Genes: NC_004663_1_3443

69. 3-oxoacyl-[acyl-carrier-protein] reductase (n-C18:1), EC 1.1.1.100
   H+ + NADPH + 3-oxo-cis-vacc-11-enoyl-[acyl-carrier protein] ⇌ NADP + (R)-3-hydroxy-cis-vacc-11-enoyl-[acyl-carrier protein]  (cytosol)

70. 3-hydroxyacyl-[acyl-carrier-protein] dehydratase (n-C18:1), EC 4.2.1.59
   (R)-3-hydroxy-cis-vacc-11-enoyl-[acyl-carrier protein] → H2O + trans-3-cis-11-vacceoyl-[acyl-carrier protein]  (cytosol)
   Genes: NC_004663_1_4315

71. enoyl-[acyl-carrier-protein] reductase (NADH) (n-C18:1), EC 1.3.1.9
   H+ + NADH + trans-3-cis-11-vacceoyl-[acyl-carrier protein] ⇌ NAD + Octadecenoyl-ACP  (cytosol)
   Genes: NC_004663_1_1593

72. b-ketoacyl synthetase (Iso-C14:0), EC 2.3.1.179, 2.3.1.41
   12 H+ + 8 NADPH + 4 Malonyl-acyl-carrierprotein- + Iso-C6:0 ACP → 4 CO2 + 4 H2O + 8 NADP + 4 ACP + Iso-C14:0 ACP  (cytosol)
   Genes: NC_004663_1_3443

73. b-ketoacyl synthetase (Iso-C15:0), EC 2.3.1.179, 2.3.1.41
   12 H+ + 8 NADPH + 4 Malonyl-acyl-carrierprotein- + Iso-C7:0 ACP → 4 CO2 + 4 H2O + 8 NADP + 4 ACP + iso-C15:0 ACP  (cytosol)
   Genes: NC_004663_1_3443

74. b-ketoacyl synthetase (C15:0), EC 2.3.1.179, 2.3.1.41
   15 H+ + 10 NADPH + 5 Malonyl-acyl-carrierprotein- + Fatty Acid (n-C5:0 ACP) → 5 CO2 + 5 H2O + 10 NADP + 5 ACP + pentadecanoyl-ACP (n-C15:0ACP)  (cytosol)
   Genes: NC_004663_1_3443

75. b-ketoacyl synthetase (Iso-C16:0), EC 2.3.1.179, 2.3.1.41
   15 H+ + 10 NADPH + 5 Malonyl-acyl-carrierprotein- + Iso-C6:0 ACP → 5 CO2 + 5 H2O + 10 NADP + 5 ACP + Iso-C16:0 ACP  (cytosol)
   Genes: NC_004663_1_3443

76. b-ketoacyl synthetase (C17:0), EC 2.3.1.179, 2.3.1.41
   18 H+ + 12 NADPH + 6 Malonyl-acyl-carrierprotein- + Fatty Acid (n-C5:0 ACP) → 6 CO2 + 6 H2O + 12 NADP + 6 ACP + heptadecanoyl-ACP (n-C17:0ACP)  (cytosol)
   Genes: NC_004663_1_3443